gapfilled_Bifidobacterium adolescentis_atcc_15703 (hariszaf/metabolic_toy_model): Histidine metabolism
Organism: an organism or community that the file does not name
9 reactions and 9 genes.
The model file names no subsystems; reactions are grouped by the subsystem or pathway that their identifiers have in BiGG, VMH, KEGG or MetaCyc, so a group may be only a fragment of its pathway.

1. L-Histidinol:NAD+ oxidoreductase, EC 1.1.1.23
   L-Histidinol + NAD ⇌ L-Histidinal + NADH + H+  (cytosol)
   Genes: ENSB:YjCbWptKr-w0YQE

2. L-Histidinal:NAD+ oxidoreductase, EC 1.1.1.23
   H2O + NAD + L-Histidinal → NADH + 2 H+ + L-Histidine  (cytosol)
   Genes: ENSB:YjCbWptKr-w0YQE

3. 5-Amino-2-oxopentanoate:2-oxoglutarate aminotransferase, EC 2.6.1.9
   L-histidinol-phosphate + 2-Oxoglutarate ⇌ L-Glutamate + imidazole acetol-phosphate  (cytosol)
   Genes: ENSB:OpYGHDfyiyzzryd

4. 1-(5-phospho-D-ribosyl)-ATP:diphosphate phospho-alpha-D-ribosyl-transferase, EC 2.4.2.17
   ATP + PRPP → PPi + H+ + Phosphoribosyl-ATP  (cytosol)
   Genes: ENSB:zZ6MD0w1m9BXOtN

5. Phosphoribosyl-ATP pyrophosphohydrolase, EC 3.6.1.31
   Phosphoribosyl-ATP + H2O → PPi + 2 H+ + Phosphoribosyl-AMP  (cytosol)
   Genes: ENSB:eqNJiQhLzWw_gi_

6. 1-(5-phospho-D-ribosyl)-AMP 1,6-hydrolase, EC 3.5.4.19
   Phosphoribosyl-AMP + H2O ⇌ phosphoribosylformiminoaicar-phosphate  (cytosol)
   Genes: ENSB:cR_zUtYiJo2RVC1

7. N-(5'-Phospho-D-ribosylformimino)-5-amino-1- (5''-phospho-D-ribosyl)-4-imidazolecarboxamide ketol-isomerase, EC 5.3.1.16
   phosphoribosylformiminoaicar-phosphate + H+ ⇌ phosphoribulosylformimino-AICAR-phosphate  (cytosol)
   Genes: ENSB:FeOD9gL4K8tH4c9

8. Imidazole-glycerol-3-phosphate synthase, EC 2.4.2.-, 4.1.3.-, 4.3.2.10
   L-Glutamine + phosphoribulosylformimino-AICAR-phosphate → L-Glutamate + 2 H+ + D-erythro-imidazol-glycerol-phosphate + AICAR  (cytosol)
   Genes: ENSB:nDCeL1LSNYIYgFY or ENSB:E3VDHLk-Q1Iy76m

9. D-erythro-1-(Imidazol-4-yl)glycerol 3-phosphate hydro-lyase, EC 4.2.1.19
   D-erythro-imidazol-glycerol-phosphate → imidazole acetol-phosphate + H2O  (cytosol)
   Genes: ENSB:-yiqxO67Vi5EUmn

Genes: ENSB:FeOD9gL4K8tH4c9, ENSB:-yiqxO67Vi5EUmn, ENSB:YjCbWptKr-w0YQE, ENSB:cR_zUtYiJo2RVC1, ENSB:eqNJiQhLzWw_gi_, ENSB:OpYGHDfyiyzzryd, ENSB:nDCeL1LSNYIYgFY, ENSB:E3VDHLk-Q1Iy76m, ENSB:zZ6MD0w1m9BXOtN